# Metabolic pathways - Staphylococcus casei (part 4 of 6)
KEGG pathway scaq01100
Organism: Staphylococcus casei (Prokaryotes > Bacteria > Bacilli > Staphylococcus)
Projected from a reference pathway through KEGG orthologs, so not all of it need apply to this organism.

[Further reactions]
* Catechol <=> 2-Hydroxymuconate semialdehyde. Catechol + Oxygen <=> 2-Hydroxymuconate semialdehyde (R00816, EC 1.13.11.2). Catalysed by catechol 2,3-dioxygenase: QMO72_02150, QMO72_08710.
* 2-Hydroxymuconate <=> gamma-Oxalocrotonate (R03966, EC 5.3.2.6). Catalysed by 4-oxalocrotonate tautomerase: QMO72_07815.
* 4-Methylcatechol <=> 2-Hydroxy-5-methyl-cis,cis-muconic semialdehyde. 4-Methylcatechol + Oxygen <=> 2-Hydroxy-5-methyl-cis,cis-muconic semialdehyde (R05295, EC 1.13.11.2). Catalysed by catechol 2,3-dioxygenase: QMO72_02150, QMO72_08710.
* 2-Hydroxy-5-methyl-cis,cis-muconate <=> 2-Oxo-5-methyl-cis-muconate (R05389, EC 5.3.2.6). Catalysed by 4-oxalocrotonate tautomerase: QMO72_07815.
* 3-Oxo-OPC8-CoA <=> OPC6-CoA. OPC6-CoA + Acetyl-CoA <=> CoA + 3-Oxo-OPC8-CoA (R07891, EC 2.3.1.16). Catalysed by acetyl-CoA acyltransferase: QMO72_12840.
* 3-Oxo-OPC6-CoA <=> OPC4-CoA. OPC4-CoA + Acetyl-CoA <=> CoA + 3-Oxo-OPC6-CoA (R07895, EC 2.3.1.16). Catalysed by acetyl-CoA acyltransferase: QMO72_12840.
* 3-Oxo-OPC4-CoA <=> (+)-7-Isojasmonic acid CoA. (+)-7-Isojasmonic acid CoA + Acetyl-CoA <=> CoA + 3-Oxo-OPC4-CoA (R07899, EC 2.3.1.16). Catalysed by acetyl-CoA acyltransferase: QMO72_12840.
* 2-Oxoglutarate <=> L-Glutamate. L-Glutamate + NADP+ + H2O <=> 2-Oxoglutarate + Ammonia + NADPH + H+ (R00248, EC 1.4.1.13). Catalysed by glutamate synthase (NADPH) large chain: gltB (QMO72_12200); glutamate synthase (NADPH) small chain: QMO72_12195.
* D-Erythrose 4-phosphate + Glycerone phosphate <=> Sedoheptulose 1,7-bisphosphate. Sedoheptulose 1,7-bisphosphate <=> Glycerone phosphate + D-Erythrose 4-phosphate (R01829, EC 4.1.2.13). Catalysed by fructose-bisphosphate aldolase, class I: QMO72_01320; fructose-bisphosphate aldolase, class II: QMO72_04025.
* 5'-Methylthioadenosine <=> 5-Methylthio-D-ribose. 5'-Methylthioadenosine + H2O <=> Adenine + 5-Methylthio-D-ribose (R01401, EC 3.2.2.9). Catalysed by adenosylhomocysteine nucleosidase: mtnN.
* 5'-Methylthioadenosine <=> S-Methyl-5-thio-D-ribose 1-phosphate. 5'-Methylthioadenosine + Orthophosphate <=> Adenine + S-Methyl-5-thio-D-ribose 1-phosphate (R01402, EC 2.4.2.28). Catalysed by purine-nucleoside/S-methyl-5'-thioadenosine phosphorylase / adenosine deaminase: pgeF (QMO72_08745).
* trans-Anhydromevalonate 5-phosphate <=> Isopentenyl phosphate. trans-Anhydromevalonate 5-phosphate <=> Isopentenyl phosphate + CO2 (R12895, EC 4.1.1.126). Catalysed by flavin prenyltransferase: QMO72_01260.
* CTP + D-Ribitol 5-phosphate <=> CDP-ribitol. CTP + D-Ribitol 5-phosphate <=> Diphosphate + CDP-ribitol (R02921, EC 2.7.7.40). Catalysed by D-ribitol-5-phosphate cytidylyltransferase: QMO72_02020.
* 5-Aminopentanoate <=> 5-Oxopentanoate. 5-Aminopentanoate + 2-Oxoglutarate <=> 5-Oxopentanoate + L-Glutamate (R02274, EC 2.6.1.48). Catalysed by 4-aminobutyrate aminotransferase / (S)-3-amino-2-methylpropionate transaminase / 5-aminovalerate transaminase: gabT.
* 5-Oxopentanoate <=> Glutarate. 5-Oxopentanoate + NAD+ + H2O <=> Glutarate + NADH + H+ (R02401, EC 1.2.1.20). Catalysed by succinate-semialdehyde dehydrogenase / glutarate-semialdehyde dehydrogenase: QMO72_00720, QMO72_01305.
* Glutaryl-CoA <=> Crotonoyl-CoA. Glutaryl-CoA + Electron-transferring flavoprotein <=> Crotonoyl-CoA + Reduced electron-transferring flavoprotein + CO2 (R02488, EC 1.3.8.6). Catalysed by glutaryl-CoA dehydrogenase: QMO72_12850.
* Hydroxypyruvate <=> D-Glycerate. D-Glycerate + NAD+ <=> Hydroxypyruvate + NADH + H+ (R01388, EC 1.1.1.26). Catalysed by glyoxylate reductase: QMO72_09910.
* D-Glycerate <=> 2-Phospho-D-glycerate. D-Glycerate + ATP <=> 2-Phospho-D-glycerate + ADP (R08572, EC 2.7.1.165). Catalysed by glycerate 2-kinase: QMO72_01225, QMO72_10595.
* 2-Phosphoglycolate <=> Glycolate. 2-Phosphoglycolate + H2O <=> Glycolate + Orthophosphate (R01334, EC 3.1.3.18). Catalysed by phosphoglycolate phosphatase: QMO72_11510.
* Uridine <=> alpha-D-Ribose 1-phosphate. Uridine + Orthophosphate <=> Uracil + alpha-D-Ribose 1-phosphate (R01876, EC 2.4.2.2). Catalysed by pyrimidine-nucleoside phosphorylase: QMO72_03970.
* Guanosine <=> alpha-D-Ribose 1-phosphate. Guanosine + Orthophosphate <=> Guanine + alpha-D-Ribose 1-phosphate (R02147, EC 2.4.2.1). Catalysed by purine-nucleoside phosphorylase: deoD (QMO72_03960); purine-nucleoside/S-methyl-5'-thioadenosine phosphorylase / adenosine deaminase: pgeF.
* 4-Hydroxy-3-polyprenylbenzoate <=> 2-Polyprenylphenol. 2-Polyprenylphenol + CO2 <=> 4-Hydroxy-3-polyprenylbenzoate (R04985, EC 4.1.1.98). Catalysed by flavin prenyltransferase: QMO72_01260.
* 2-Methoxy-6-all-trans-polyprenyl-1,4-benzoquinol <=> 5-Methoxy-2-methyl-3-(all-trans-polyprenyl)benzene-1,4-diol. S-Adenosyl-L-methionine + 2-Methoxy-6-all-trans-polyprenyl-1,4-benzoquinol <=> S-Adenosyl-L-homocysteine + 5-Methoxy-2-methyl-3-(all-trans-polyprenyl)benzene-1,4-diol (R09737, EC 2.1.1.201). Catalysed by demethylmenaquinone methyltransferase / 2-methoxy-6-polyprenyl-1,4-benzoquinol methylase: QMO72_07175.
* beta-D-Glucuronoside <=> D-Glucuronate. H2O + beta-D-Glucuronoside <=> D-Glucuronate + Alcohol (R01478, EC 3.2.1.31). Catalysed by beta-glucuronidase: uidA (QMO72_02300).
* D-Xylulose <=> D-Xylulose 5-phosphate. ATP + D-Xylulose <=> ADP + D-Xylulose 5-phosphate (R01639, EC 2.7.1.17). Catalysed by xylulokinase: xylB (QMO72_00760), xylB (QMO72_01190).
* N-Succinyl-LL-2,6-diaminoheptanedioate <=> LL-2,6-Diaminoheptanedioate. N-Succinyl-LL-2,6-diaminoheptanedioate + H2O <=> Succinate + LL-2,6-Diaminoheptanedioate (R02734, EC 3.5.1.18). Catalysed by succinyl-diaminopimelate desuccinylase: QMO72_00725, QMO72_01415, pepV (QMO72_05790).
* (GlcA)2 (GlcNAc)1 (S)1 <=> (GlcA)1 (GlcNAc)1 (S)1. G13040 + H2O <=> G09660 + D-Glucuronate (R07818, EC 3.2.1.31). Catalysed by beta-glucuronidase: uidA.
* 3-Oxoadipyl-CoA <=> Succinyl-CoA. Succinyl-CoA + Acetyl-CoA <=> CoA + 3-Oxoadipyl-CoA (R00829, EC 2.3.1.16). Catalysed by acetyl-CoA acyltransferase: QMO72_12840.
* (Z)-But-2-ene-1,2,3-tricarboxylate <=> (2S,3R)-3-Hydroxybutane-1,2,3-tricarboxylate. (2S,3R)-3-Hydroxybutane-1,2,3-tricarboxylate <=> (Z)-But-2-ene-1,2,3-tricarboxylate + H2O (R04425, EC 4.2.1.99). Catalysed by aconitate hydratase A / 2-methylisocitrate dehydratase: acnA.
* L-Leucine <=> 4-Methyl-2-oxopentanoate. L-Leucine + 2-Oxoglutarate <=> 4-Methyl-2-oxopentanoate + L-Glutamate (R01090, EC 2.6.1.42). Catalysed by branched-chain amino acid aminotransferase: QMO72_11515.
* 4-Methyl-2-oxopentanoate + Thiamin diphosphate <=> 3-Methyl-1-hydroxybutyl-ThPP + CO2 (R07601, EC 1.2.4.4). Catalysed by 2-oxoisovalerate dehydrogenase E1 component subunit alpha: QMO72_06985; 2-oxoisovalerate dehydrogenase E1 component subunit beta: QMO72_06990.
* 3-Methyl-1-hydroxybutyl-ThPP + Enzyme N6-(lipoyl)lysine <=> [Dihydrolipoyllysine-residue (2-methylpropanoyl)transferase] S-(3-methylbutanoyl)dihydrolipoyllysine + Thiamin diphosphate (R07602, EC 1.2.4.4). Catalysed by 2-oxoisovalerate dehydrogenase E1 component subunit alpha: QMO72_06985; 2-oxoisovalerate dehydrogenase E1 component subunit beta: QMO72_06990.
* [Dihydrolipoyllysine-residue (2-methylpropanoyl)transferase] S-(3-methylbutanoyl)dihydrolipoyllysine <=> 3-Methylbutanoyl-CoA + Enzyme N6-(dihydrolipoyl)lysine. 3-Methylbutanoyl-CoA + Enzyme N6-(dihydrolipoyl)lysine <=> CoA + [Dihydrolipoyllysine-residue (2-methylpropanoyl)transferase] S-(3-methylbutanoyl)dihydrolipoyllysine (R04097, EC 2.3.1.168). Catalysed by 2-oxoisovalerate dehydrogenase E2 component (dihydrolipoyl transacylase): QMO72_06995.
* D-Fructose 6-phosphate <=> D-Mannose 6-phosphate. D-Mannose 6-phosphate <=> D-Fructose 6-phosphate (R00772, EC 5.3.1.8). Catalysed by mannose-6-phosphate isomerase: manA (QMO72_01525), QMO72_03925.
* L-Galactose <=> L-Galactono-1,4-lactone. L-Galactose + NAD+ <=> L-Galactono-1,4-lactone + NADH + H+ (R07675, EC 1.1.1.122). Catalysed by D-threo-aldose 1-dehydrogenase: QMO72_13490.
* 4-(Cytidine 5'-diphospho)-2-C-methyl-D-erythritol <=> 2-Phospho-4-(cytidine 5'-diphospho)-2-C-methyl-D-erythritol. 4-(Cytidine 5'-diphospho)-2-C-methyl-D-erythritol + ATP <=> 2-Phospho-4-(cytidine 5'-diphospho)-2-C-methyl-D-erythritol + ADP (R05634, EC 2.7.1.148). Catalysed by 4-diphosphocytidyl-2-C-methyl-D-erythritol kinase: ispE (QMO72_12030).
* Anthraniloyl-CoA <=> 2-Methylquinolin-4-ol. Anthraniloyl-CoA + 2 Malonyl-CoA <=> 2-Methylquinolin-4-ol + 3 CO2 + 3 CoA (R12049, EC 2.3.1.-). Catalysed by acyl carrier protein: QMO72_08470.
* Indoleglycerol phosphate <=> Indole. Indoleglycerol phosphate <=> Indole + D-Glyceraldehyde 3-phosphate (R02340, EC 4.2.1.20). Catalysed by tryptophan synthase alpha chain: trpA; tryptophan synthase beta chain: trpB.
* Acetate <=> Acetyl-CoA. ATP + Acetate + CoA <=> AMP + Diphosphate + Acetyl-CoA (R00235, EC 6.2.1.1). Catalysed by acetyl-CoA synthetase: acsA (QMO72_05880), QMO72_12650.
* 5,10-Methylenetetrahydrofolate <=> 5-Methyltetrahydrofolate. 5-Methyltetrahydrofolate + NAD+ <=> 5,10-Methylenetetrahydrofolate + NADH + H+ (R07168, EC 1.5.1.54). Catalysed by methionine synthase / methylenetetrahydrofolate reductase (NADH): QMO72_12820.
* Adenosine <=> Inosine. Adenosine + H2O <=> Inosine + Ammonia (R01560, EC 3.5.4.4). Catalysed by adenosine deaminase: add (QMO72_12745); purine-nucleoside/S-methyl-5'-thioadenosine phosphorylase / adenosine deaminase: pgeF.
* Inosine <=> Hypoxanthine. Inosine + Orthophosphate <=> Hypoxanthine + alpha-D-Ribose 1-phosphate (R01863, EC 2.4.2.1). Catalysed by purine-nucleoside phosphorylase: deoD; purine-nucleoside/S-methyl-5'-thioadenosine phosphorylase / adenosine deaminase: pgeF.
* Thiamin monophosphate <=> Thiamine. Thiamin monophosphate + H2O <=> Thiamine + Orthophosphate (R02135, EC 3.1.3.1, 3.1.3.100). Catalysed by alkaline phosphatase: QMO72_03155; ribosome biogenesis GTPase / thiamine phosphate phosphatase: rsgA (QMO72_08540).
* Thiamine <=> Thiamin diphosphate. ATP + Thiamine <=> AMP + Thiamin diphosphate (R00619, EC 2.7.6.2). Catalysed by thiamine pyrophosphokinase: QMO72_08530.
* 2-trans,6-trans-Farnesal <=> Farnesoic acid. 2-trans,6-trans-Farnesal + NAD+ + H2O <=> Farnesoic acid + NADH + H+ (R08146, EC 1.2.1.3). Catalysed by aldehyde dehydrogenase (NAD+): QMO72_01035, QMO72_04040.
* 3-Ureidopropionate <=> beta-Alanine. 3-Ureidopropionate + H2O <=> beta-Alanine + CO2 + Ammonia (R00905, EC 3.5.1.6). Catalysed by beta-ureidopropionase / N-carbamoyl-L-amino-acid hydrolase: QMO72_12335.
* (R)-3-Ureidoisobutyrate <=> (R)-3-Amino-2-methylpropanoate. (R)-3-Ureidoisobutyrate + H2O <=> (R)-3-Amino-2-methylpropanoate + CO2 + Ammonia (R04666, EC 3.5.1.6). Catalysed by beta-ureidopropionase / N-carbamoyl-L-amino-acid hydrolase: QMO72_12335.
* (S)-Allantoin <=> Allantoate. (S)-Allantoin + H2O <=> Allantoate (R02425, EC 3.5.2.5). Catalysed by allantoinase: allB (QMO72_12345).
* L-Threonine <=> 2-Oxobutanoate. L-Threonine <=> 2-Oxobutanoate + Ammonia (R00996, EC 4.3.1.19). Catalysed by threonine dehydratase: ilvA (QMO72_04335).
* Pimelate <=> Pimeloyl-CoA. ATP + Pimelate + CoA <=> AMP + Diphosphate + Pimeloyl-CoA (R03209, EC 6.2.1.14). Catalysed by 6-carboxyhexanoate--CoA ligase: QMO72_12700.
* 7,8-Dihydroneopterin 3'-triphosphate <=> 6-Pyruvoyltetrahydropterin. 7,8-Dihydroneopterin 3'-triphosphate <=> 6-Pyruvoyltetrahydropterin + Triphosphate (R04286, EC 4.2.3.12). Catalysed by 6-pyruvoyltetrahydropterin/6-carboxytetrahydropterin synthase: QMO72_01755, queD.
* Ammonia <=> L-Glutamine. ATP + L-Glutamate + Ammonia <=> ADP + Orthophosphate + L-Glutamine (R00253, EC 6.3.1.2). Catalysed by glutamine synthetase: QMO72_00715, glnA (QMO72_08060).
* (2R)-3-Sulfolactate <=> 3-Sulfopyruvate. (2R)-3-Sulfolactate + NAD+ <=> 3-Sulfopyruvate + NADH + H+ (R07136, EC 1.1.1.37). Catalysed by malate dehydrogenase: mdh.
* L-Arginine <=> L-Ornithine + Urea. L-Arginine + H2O <=> L-Ornithine + Urea (R00551, EC 3.5.3.1). Catalysed by arginase: rocF (QMO72_03835), QMO72_08860.
* 3-Oxopropanoate <=> Acetyl-CoA. 3-Oxopropanoate + CoA + NAD+ <=> Acetyl-CoA + CO2 + NADH + H+ (R00705, EC 1.2.1.18, 1.2.1.27). Catalysed by malonate-semialdehyde dehydrogenase (acetylating) / methylmalonate-semialdehyde dehydrogenase: QMO72_12960.
* 3-Oxopropanoate <=> Acetyl-CoA. 3-Oxopropanoate + CoA + NADP+ <=> Acetyl-CoA + CO2 + NADPH + H+ (R00706, EC 1.2.1.18). Catalysed by malonate-semialdehyde dehydrogenase (acetylating) / methylmalonate-semialdehyde dehydrogenase: QMO72_12960.
* O-Phospho-L-homoserine <=> L-Threonine. O-Phospho-L-homoserine + H2O <=> L-Threonine + Orthophosphate (R01466, EC 4.2.3.1). Catalysed by threonine synthase: thrC (QMO72_08005).
* Ascorbate <=> L-Ascorbate 6-phosphate. Protein N(pi)-phospho-L-histidine + Ascorbate <=> Protein histidine + L-Ascorbate 6-phosphate (R07671, EC 2.7.1.194). Catalysed by ascorbate PTS system EIIA or EIIAB component: QMO72_01495; ascorbate PTS system EIIB component: QMO72_01500; ascorbate PTS system EIIC component: QMO72_01505.
* L-Ribulose 5-phosphate <=> D-Xylulose 5-phosphate (R05850, EC 5.1.3.4). Catalysed by L-ribulose-5-phosphate 4-epimerase: QMO72_01165.
* D-Galacturonate <=> D-Tagaturonate (R01983, EC 5.3.1.12). Catalysed by glucuronate isomerase: uxaC.
* L-Serine <=> Pyruvate. L-Serine <=> Pyruvate + Ammonia (R00220, EC 4.3.1.17, 4.3.1.19). Catalysed by L-serine dehydratase: sdaAA (QMO72_08505), sdaAB (QMO72_08510); threonine dehydratase: ilvA.
* 3-Aminopropanal <=> beta-Alanine. 3-Aminopropanal + NAD+ + H2O <=> beta-Alanine + NADH + H+ (R00904, EC 1.2.1.3). Catalysed by aldehyde dehydrogenase (NAD+): QMO72_01035, QMO72_04040.
* 8-Amino-7-(carboxyamino)nonanoate <=> Dethiobiotin. 8-Amino-7-(carboxyamino)nonanoate + ATP <=> Dethiobiotin + ADP + Orthophosphate (R12934, EC 6.3.3.3). Catalysed by dethiobiotin synthetase: bioD.
* Decaprenol phosphate + UDP-N-acetyl-D-glucosamine <=> GlcNAc-pyrophosphoryldecaprenol. UDP-N-acetyl-D-glucosamine + Decaprenol phosphate <=> UMP + GlcNAc-pyrophosphoryldecaprenol (R12075, EC 2.7.8.35). Catalysed by UDP-GlcNAc:undecaprenyl-phosphate/decaprenyl-phosphate GlcNAc-1-phosphate transferase: QMO72_10570.
* 1D-myo-Inositol 3-phosphate <=> myo-Inositol. 1D-myo-Inositol 3-phosphate + H2O <=> myo-Inositol + Orthophosphate (R01187, EC 3.1.3.25). Catalysed by myo-inositol-1(or 4)-monophosphatase: QMO72_09090.
* Agmatine <=> Putrescine. Agmatine + H2O <=> Putrescine + Urea (R01157, EC 3.5.3.11). Catalysed by agmatinase: QMO72_11555.
* N4-Acetylaminobutanal <=> 4-Acetamidobutanoate. N4-Acetylaminobutanal + NAD+ + H2O <=> 4-Acetamidobutanoate + NADH + H+ (R05050, EC 1.2.1.3). Catalysed by aldehyde dehydrogenase (NAD+): QMO72_01035, QMO72_04040.
* 1-Acyl-sn-glycerol 3-phosphate <=> Phosphatidate. Phosphatidate + CoA <=> 1-Acyl-sn-glycerol 3-phosphate + Acyl-CoA (R02241, EC 2.3.1.51). Catalysed by 1-acyl-sn-glycerol-3-phosphate acyltransferase: QMO72_05905.
* [Lipoyl-carrier protein E2]-N6-octanoyl-L-lysine <=> Enzyme N6-(dihydrolipoyl)lysine. [Lipoyl-carrier protein E2]-N6-octanoyl-L-lysine + [Fe-S] cluster scaffold protein carrying a [4Fe-4S]2+ cluster + 2 S-Adenosyl-L-methionine + 2 Reduced [2Fe-2S] ferredoxin + 8 H+ <=> Enzyme N6-(dihydrolipoyl)lysine + [Fe-S] cluster scaffold protein + 2 Hydrogen sulfide + 4 Fe2+ + 2 L-Methionine + 2 5'-Deoxyadenosine + 2 Oxidized [2Fe-2S] ferredoxin (R12423, EC 2.8.1.8). Catalysed by lipoyl synthase: lipA.
* 2,5-Dioxopentanoate <=> 2-Oxoglutarate. 2,5-Dioxopentanoate + NADP+ + H2O <=> 2-Oxoglutarate + NADPH + H+ (R00264, EC 1.2.1.3). Catalysed by aldehyde dehydrogenase (NAD+): QMO72_01035, QMO72_04040.
* 3-Phospho-D-glycerate <=> 3-Phosphonooxypyruvate. 3-Phospho-D-glycerate + NAD+ <=> 3-Phosphonooxypyruvate + NADH + H+ (R01513, EC 1.1.1.95). Catalysed by D-3-phosphoglycerate dehydrogenase / 2-oxoglutarate reductase: serA (QMO72_05920).
* Phosphatidate <=> CDP-diacylglycerol. CTP + Phosphatidate <=> Diphosphate + CDP-diacylglycerol (R01799, EC 2.7.7.41). Catalysed by phosphatidate cytidylyltransferase: QMO72_08320.
* L-Arogenate <=> L-Phenylalanine. L-Arogenate <=> L-Phenylalanine + H2O + CO2 (R00691, EC 4.2.1.51). Catalysed by prephenate dehydratase: QMO72_04620.
* L-Glutamate 5-semialdehyde <=> L-Glutamate. L-Glutamate 5-semialdehyde + NADP+ + H2O <=> L-Glutamate + NADPH + H+ (R13148, EC 1.2.1.88). Catalysed by 1-pyrroline-5-carboxylate dehydrogenase: pruA (QMO72_01850).
* Nitrate <=> Nitrite. Nitrate + Hydroquinone <=> Nitrite + Quinone + H2O (R09497, EC 1.7.5.1). Catalysed by nitrate reductase / nitrite oxidoreductase, alpha subunit: QMO72_02710; nitrate reductase / nitrite oxidoreductase, beta subunit: narH; nitrate reductase gamma subunit: narI.
* D-Glucose 1-phosphate <=> D-Glucose 6-phosphate (R08639, EC 5.4.2.2). Catalysed by phosphoglucomutase: QMO72_09350.
* UDP-N-acetyl-alpha-D-glucosamine <=> UDP-N-acetyl-D-mannosamine (R00420, EC 5.1.3.14). Catalysed by UDP-N-acetylglucosamine 2-epimerase (non-hydrolysing): wecB (QMO72_04095).
* Hexadecanoic acid <=> Palmitoyl-CoA. ATP + Hexadecanoic acid + CoA <=> AMP + Palmitoyl-CoA + Diphosphate (R01280, EC 6.2.1.3). Catalysed by long-chain-fatty-acid---CoA ligase: QMO72_11435, QMO72_12855.
* D-Ribose 5-phosphate <=> 5-Phospho-alpha-D-ribose 1-diphosphate. ATP + D-Ribose 5-phosphate <=> AMP + 5-Phospho-alpha-D-ribose 1-diphosphate (R01049, EC 2.7.6.1). Catalysed by ribose-phosphate pyrophosphokinase: QMO72_12005.
* D-Ribose 5-phosphate + D-Glyceraldehyde 3-phosphate + L-Glutamine <=> Pyridoxal phosphate. D-Ribose 5-phosphate + D-Glyceraldehyde 3-phosphate + L-Glutamine <=> Pyridoxal phosphate + L-Glutamate + 3 H2O + Orthophosphate (R10089, EC 4.3.3.6). Catalysed by pyridoxal 5'-phosphate synthase pdxS subunit: pdxS (QMO72_11830); pyridoxal 5'-phosphate synthase pdxT subunit: pdxT (QMO72_11825).
* 2-Oxoadipate <=> Glutaryl-CoA. 2-Oxoadipate + CoA + NAD+ <=> Glutaryl-CoA + CO2 + NADH + H+ (R01933, EC 1.2.1.-). Catalysed by dihydrolipoyl dehydrogenase: lpdA; 2-oxoglutarate dehydrogenase E2 component (dihydrolipoamide succinyltransferase): sucB.
* Malonyl-[acyl-carrier protein] + Hexadecanoyl-[acp] <=> 3-Oxostearoyl-[acp]. Hexadecanoyl-[acp] + Malonyl-[acyl-carrier protein] <=> 3-Oxostearoyl-[acp] + Acyl-carrier protein + CO2 (R07762, EC 2.3.1.179). Catalysed by 3-oxoacyl-[acyl-carrier-protein] synthase II: fabF.
* 3-Oxostearoyl-[acp] <=> (3R)-3-Hydroxyoctadecanoyl-[acyl-carrier protein]. 3-Oxostearoyl-[acp] + NADPH + H+ <=> (3R)-3-Hydroxyoctadecanoyl-[acyl-carrier protein] + NADP+ (R07763, EC 1.1.1.100). Catalysed by 3-oxoacyl-[acyl-carrier protein] reductase: QMO72_08215, QMO72_08435, fabG.
* (3R)-3-Hydroxyoctadecanoyl-[acyl-carrier protein] <=> (2E)-Octadecenoyl-[acp]. (3R)-3-Hydroxyoctadecanoyl-[acyl-carrier protein] <=> (2E)-Octadecenoyl-[acp] + H2O (R07764, EC 2.3.1.-, 4.2.1.-). Catalysed by 3-hydroxyacyl-[acyl-carrier-protein] dehydratase: fabZ.
* (2E)-Octadecenoyl-[acp] <=> Octadecanoyl-[acyl-carrier protein]. (2E)-Octadecenoyl-[acp] + NADH + H+ <=> Octadecanoyl-[acyl-carrier protein] + NAD+ (R07765, EC 1.3.1.9). Catalysed by enoyl-[acyl-carrier protein] reductase I: fabI.
* Octanoic acid <=> [Lipoyl-carrier protein E2]-N6-octanoyl-L-lysine. ATP + Octanoic acid + Lipoyl-carrier protein E2 <=> [Lipoyl-carrier protein E2]-N6-octanoyl-L-lysine + AMP + Diphosphate (R12429, EC 6.3.1.20). Catalysed by lipoate---protein ligase: QMO72_09460.
* CoA <=> Acyl-carrier protein. CoA + Apo-[acyl-carrier protein] <=> Adenosine 3',5'-bisphosphate + Acyl-carrier protein (R01625, EC 2.7.8.7, 2.7.8.-). Catalysed by holo-[acyl-carrier protein] synthase: acpS (QMO72_04260); 4'-phosphopantetheinyl transferase: QMO72_12560.
* Acetoacetyl-CoA <=> Acetoacetate. Succinyl-CoA + Acetoacetate <=> Succinate + Acetoacetyl-CoA (R00410, EC 2.8.3.5). Catalysed by 3-oxoacid CoA-transferase subunit A: QMO72_11645; 3-oxoacid CoA-transferase subunit B: QMO72_11640.
* 3-Oxopropanoate <=> beta-Alanine. beta-Alanine + 2-Oxoglutarate <=> 3-Oxopropanoate + L-Glutamate (R00908, EC 2.6.1.19). Catalysed by 4-aminobutyrate aminotransferase / (S)-3-amino-2-methylpropionate transaminase / 5-aminovalerate transaminase: gabT.
* Propanoyl-CoA <=> Propanoyl phosphate. Propanoyl-CoA + Orthophosphate <=> Propanoyl phosphate + CoA (R00921, EC 2.3.1.8). Catalysed by phosphate acetyltransferase: pta.
* Propanoyl-CoA <=> 2-Methylacetoacetyl-CoA. Propanoyl-CoA + Acetyl-CoA <=> CoA + 2-Methylacetoacetyl-CoA (R00927, EC 2.3.1.16). Catalysed by acetyl-CoA acyltransferase: QMO72_12840.
* Propanoyl-CoA <=> Enzyme N6-(S-propyldihydrolipoyl)lysine. Propanoyl-CoA + Enzyme N6-(dihydrolipoyl)lysine <=> CoA + Enzyme N6-(S-propyldihydrolipoyl)lysine (R10998, EC 2.3.1.168). Catalysed by 2-oxoisovalerate dehydrogenase E2 component (dihydrolipoyl transacylase): QMO72_06995.
* L-Glutamate <=> L-Glutamine. L-Glutamine + H2O <=> L-Glutamate + Ammonia (R00256, EC 3.5.1.2, 6.3.5.5). Catalysed by carbamoyl-phosphate synthase large subunit: carB; carbamoyl-phosphate synthase small subunit: QMO72_08660; phosphoribosylformylglycinamidine synthase subunit PurQ / glutaminase: purQ.
* 2-Oxoglutaramate <=> 2-Oxoglutarate. 2-Oxoglutaramate + H2O <=> 2-Oxoglutarate + Ammonia (R00269, EC 3.5.1.3). Catalysed by omega-amidase: QMO72_04465.
* L-Glutamate <=> D-Glutamate (R00260, EC 5.1.1.3). Catalysed by glutamate racemase: racE (QMO72_08910).
* 2-Oxoglutarate <=> L-Glutamate. 2 L-Glutamate + NADP+ <=> L-Glutamine + 2-Oxoglutarate + NADPH + H+ (R00114, EC 1.4.1.13). Catalysed by glutamate synthase (NADPH) large chain: gltB; glutamate synthase (NADPH) small chain: QMO72_12195.
* L-Glutamate <=> (S)-1-Pyrroline-5-carboxylate. (S)-1-Pyrroline-5-carboxylate + NAD+ + 2 H2O <=> L-Glutamate + NADH + H+ (R00707, EC 1.2.1.88). Catalysed by 1-pyrroline-5-carboxylate dehydrogenase: pruA.
* 2-Oxoglutarate <=> L-Glutamate. L-Glutamate + NAD+ + H2O <=> 2-Oxoglutarate + Ammonia + NADH + H+ (R00243, EC 1.4.1.2). Catalysed by glutamate dehydrogenase: QMO72_09765, QMO72_11550.
* L-erythro-4-Hydroxyglutamate <=> L-1-Pyrroline-3-hydroxy-5-carboxylate. L-1-Pyrroline-3-hydroxy-5-carboxylate + NAD+ + 2 H2O <=> L-erythro-4-Hydroxyglutamate + NADH + H+ (R04444, EC 1.2.1.88). Catalysed by 1-pyrroline-5-carboxylate dehydrogenase: pruA.
* L-erythro-4-Hydroxyglutamate <=> L-1-Pyrroline-3-hydroxy-5-carboxylate. L-1-Pyrroline-3-hydroxy-5-carboxylate + NADP+ + 2 H2O <=> L-erythro-4-Hydroxyglutamate + NADPH + H+ (R04445, EC 1.2.1.88). Catalysed by 1-pyrroline-5-carboxylate dehydrogenase: pruA.
* L-erythro-4-Hydroxyglutamate <=> L-4-Hydroxyglutamate semialdehyde. L-erythro-4-Hydroxyglutamate + NADH + H+ <=> L-4-Hydroxyglutamate semialdehyde + NAD+ + H2O (R05051, EC 1.2.1.88). Catalysed by 1-pyrroline-5-carboxylate dehydrogenase: pruA.
* (4R)-4-Hydroxy-2-oxoglutarate <=> L-erythro-4-Hydroxyglutamate. D-Aspartate + (4R)-4-Hydroxy-2-oxoglutarate <=> Oxaloacetate + L-erythro-4-Hydroxyglutamate (R05053, EC 2.6.1.21). Catalysed by D-alanine transaminase: dat (QMO72_05795).
* Glycolaldehyde <=> Glycolate. Glycolaldehyde + NAD+ + H2O <=> Glycolate + NADH + H+ (R01333, EC 1.2.1.21). Catalysed by lactaldehyde dehydrogenase / glycolaldehyde dehydrogenase: aldA (QMO72_02170).
* Pyridoxine <=> Pyridoxine phosphate. ATP + Pyridoxine <=> ADP + Pyridoxine phosphate (R01909, EC 2.7.1.35). Catalysed by pyridoxine kinase: thiD (QMO72_11400).
* Glycine <=> L-2-Amino-3-oxobutanoic acid. Acetyl-CoA + Glycine <=> CoA + L-2-Amino-3-oxobutanoic acid (R00371, EC 2.3.1.29). Catalysed by glycine C-acetyltransferase: QMO72_11670.
* Ammonia <=> Carbamoyl phosphate. ATP + Ammonia + HCO3- <=> ADP + Carbamoyl phosphate + H2O (R00150, EC 2.7.2.2). Catalysed by carbamate kinase: arcC (QMO72_12290).
* Carbamoyl phosphate + Oxamate <=> Oxalureate. Carbamoyl phosphate + Oxamate <=> Orthophosphate + Oxalureate (R02937, EC 2.1.3.5). Catalysed by oxamate carbamoyltransferase subunit AllF: QMO72_12305.
* Acetate <=> Acetyl adenylate. ATP + Acetate <=> Diphosphate + Acetyl adenylate (R00316, EC 6.2.1.1). Catalysed by acetyl-CoA synthetase: acsA, QMO72_12650.
* Acetyl adenylate <=> Acetyl-CoA. Acetyl adenylate + CoA <=> AMP + Acetyl-CoA (R00236, EC 6.2.1.1). Catalysed by acetyl-CoA synthetase: acsA, QMO72_12650.
* Acetaldehyde <=> Acetate. Acetaldehyde + NAD+ + H2O <=> Acetate + NADH + H+ (R00710, EC 1.2.1.3). Catalysed by aldehyde dehydrogenase (NAD+): QMO72_01035, QMO72_04040.
* Acetaldehyde <=> Acetate. Acetaldehyde + NADP+ + H2O <=> Acetate + NADPH + H+ (R00711, EC 1.2.1.-). Catalysed by aldehyde dehydrogenase: QMO72_01095.
* Acetaldehyde <=> Phosphonoacetaldehyde. Phosphonoacetaldehyde + H2O <=> Acetaldehyde + Orthophosphate (R00747, EC 3.11.1.1). Catalysed by phosphonoacetaldehyde hydrolase: QMO72_13115.
* (S)-Lactate <=> Lactoyl-CoA. Lactoyl-CoA + Propanoate <=> (S)-Lactate + Propanoyl-CoA (R01449, EC 2.8.3.1). Catalysed by propionate CoA-transferase: QMO72_12860.
* (S)-Lactate <=> (R)-Lactate (R01450, EC 5.1.2.1). Catalysed by lactate racemase: larA (QMO72_01220).
* Methylglyoxal <=> Pyruvate. Methylglyoxal + NAD+ + H2O <=> Pyruvate + NADH + H+ (R00203, EC 1.2.1.22). Catalysed by lactaldehyde dehydrogenase / glycolaldehyde dehydrogenase: aldA.
* Pyruvate <=> Acetyl phosphate. Pyruvate + Orthophosphate + Oxygen <=> Acetyl phosphate + Hydrogen peroxide + CO2 (R00207, EC 1.2.3.3). Catalysed by pyruvate oxidase: QMO72_01945.
* Acetyl phosphate <=> Acetate. Acetyl phosphate + H2O <=> Acetate + Orthophosphate (R00317, EC 3.6.1.7). Catalysed by acylphosphatase: QMO72_07510.
* Pyruvate <=> (S)-Lactate. (S)-Lactate + NAD+ <=> Pyruvate + NADH + H+ (R00703, EC 1.1.1.27). Catalysed by L-lactate dehydrogenase: QMO72_01520, QMO72_05440.
* Pyruvate <=> (R)-Lactate. (R)-Lactate + NAD+ <=> Pyruvate + NADH + H+ (R00704, EC 1.1.1.28). Catalysed by D-lactate dehydrogenase: QMO72_01775.
* Pyruvate <=> L-Cysteine. L-Cysteine + H2O <=> Hydrogen sulfide + Pyruvate + Ammonia (R00782, EC 4.4.1.1, 4.4.1.13). Catalysed by cysteine-S-conjugate beta-lyase: QMO72_12815; cystathionine gamma-lyase / homocysteine desulfhydrase: QMO72_01560.
* L-Cystine <=> Thiocysteine. L-Cystine + H2O <=> Pyruvate + Ammonia + Thiocysteine (R02408, EC 4.4.1.1, 4.4.1.13). Catalysed by cysteine-S-conjugate beta-lyase: QMO72_12815; cystathionine gamma-lyase / homocysteine desulfhydrase: QMO72_01560.
* Pyruvate <=> D-Alanine. D-Alanine + 2-Oxoglutarate <=> Pyruvate + D-Glutamate (R01148, EC 2.6.1.21). Catalysed by D-alanine transaminase: dat.
* D-Alanine <=> D-Alanyl-D-alanine. ATP + 2 D-Alanine <=> ADP + Orthophosphate + D-Alanyl-D-alanine (R01150, EC 6.3.2.4). Catalysed by D-alanine-D-alanine ligase: QMO72_04230.
* D-Alanine <=> O-D-Alanyl-poly(ribitol phosphate). ATP + D-Alanine + Poly(ribitol phosphate) <=> AMP + Diphosphate + O-D-Alanyl-poly(ribitol phosphate) (R02718, EC 6.1.1.13). Catalysed by D-alanine--poly(phosphoribitol) ligase subunit 1: dltA (QMO72_09900); D-alanine--poly(phosphoribitol) ligase subunit 2: dltC (QMO72_09890).
* Pyruvate <=> D-Alanine. D-Amino acid + Pyruvate <=> 2-Oxo acid + D-Alanine (R01344, EC 2.6.1.21). Catalysed by D-alanine transaminase: dat.
* D-Cysteine <=> Pyruvate. D-Cysteine + H2O <=> Hydrogen sulfide + Ammonia + Pyruvate (R01874, EC 4.4.1.15). Catalysed by D-cysteine desulfhydrase: QMO72_01970.
* L-Cysteine + [Enzyme]-cysteine <=> [Enzyme]-S-sulfanylcysteine. [Enzyme]-cysteine + L-Cysteine <=> [Enzyme]-S-sulfanylcysteine + L-Alanine (R07460, EC 2.8.1.7). Catalysed by cysteine desulfurase: QMO72_00610, QMO72_05960, QMO72_06480.
* Phosphoenolpyruvate <=> Pyruvate. Nucleoside triphosphate + Pyruvate <=> NDP + Phosphoenolpyruvate (R02320, EC 2.7.1.40). Catalysed by pyruvate kinase: pyk.
* Oxaloacetate <=> L-Aspartate. L-Aspartate + H2O + Oxygen <=> Oxaloacetate + Ammonia + Hydrogen peroxide (R00357, EC 1.4.3.16). Catalysed by L-aspartate oxidase: QMO72_00615.
* Glyoxylate <=> Glycolate. Glycolate + NAD+ <=> Glyoxylate + NADH + H+ (R00717, EC 1.1.1.26). Catalysed by glyoxylate reductase: QMO72_09910.
* 2-Oxoglutarate <=> Succinyl-CoA. 2-Oxoglutarate + CoA + NAD+ <=> Succinyl-CoA + CO2 + NADH + H+ (R08549, EC 1.2.1.105). Catalysed by 2-oxoglutarate dehydrogenase E1 component: QMO72_07425; dihydrolipoyl dehydrogenase: lpdA; 2-oxoglutarate dehydrogenase E2 component (dihydrolipoamide succinyltransferase): sucB.
* D-Glutamate <=> D-Glutamine. D-Glutamine + H2O <=> D-Glutamate + Ammonia (R01579, EC 3.5.1.2). Catalysed by phosphoribosylformylglycinamidine synthase subunit PurQ / glutaminase: purQ.
* trans,trans-Farnesyl diphosphate <=> Squalene. 2 trans,trans-Farnesyl diphosphate + NADPH + H+ <=> Squalene + 2 Diphosphate + NADP+ (R06223, EC 2.5.1.21). Catalysed by farnesyl-diphosphate farnesyltransferase: QMO72_06280.
* 2-Hydroxy-6-oxoocta-2,4,7-trienoate <=> 3-Vinylcatechol. 3-Vinylcatechol + Oxygen <=> 2-Hydroxy-6-oxoocta-2,4,7-trienoate (R05404, EC 1.13.11.2). Catalysed by catechol 2,3-dioxygenase: QMO72_02150, QMO72_08710.
* (S)-Methylmalonate semialdehyde <=> Propanoyl-CoA. (S)-Methylmalonate semialdehyde + CoA + NAD+ <=> Propanoyl-CoA + CO2 + NADH + H+ (R00935, EC 1.2.1.27). Catalysed by malonate-semialdehyde dehydrogenase (acetylating) / methylmalonate-semialdehyde dehydrogenase: QMO72_12960.
* (S)-Methylmalonate semialdehyde <=> Methylmalonate. (S)-Methylmalonate semialdehyde + NAD+ + H2O <=> Methylmalonate + NADH + H+ (R03869, EC 1.2.1.3). Catalysed by aldehyde dehydrogenase (NAD+): QMO72_01035, QMO72_04040.
* (S)-Methylmalonate semialdehyde <=> L-3-Aminoisobutanoate. L-3-Aminoisobutanoate + 2-Oxoglutarate <=> (S)-Methylmalonate semialdehyde + L-Glutamate (R04188, EC 2.6.1.22). Catalysed by 4-aminobutyrate aminotransferase / (S)-3-amino-2-methylpropionate transaminase / 5-aminovalerate transaminase: gabT.
* 2-Methylpropanoyl-CoA <=> [Dihydrolipoyllysine-residue (2-methylpropanoyl)transferase] S-(2-methylpropanoyl)dihydrolipoyllysine. 2-Methylpropanoyl-CoA + Enzyme N6-(dihydrolipoyl)lysine <=> CoA + [Dihydrolipoyllysine-residue (2-methylpropanoyl)transferase] S-(2-methylpropanoyl)dihydrolipoyllysine (R02662, EC 2.3.1.168). Catalysed by 2-oxoisovalerate dehydrogenase E2 component (dihydrolipoyl transacylase): QMO72_06995.
* D-Phenylalanine <=> Phenylpyruvate. D-Phenylalanine + 2-Oxoglutarate <=> Phenylpyruvate + D-Glutamate (R01582, EC 2.6.1.21). Catalysed by D-alanine transaminase: dat.
* Itaconate <=> Itaconyl-CoA. ATP + Itaconate + CoA <=> ADP + Orthophosphate + Itaconyl-CoA (R02404, EC 6.2.1.5). Catalysed by succinyl-CoA synthetase alpha subunit: sucD; succinyl-CoA synthetase beta subunit: sucC.
* Glycerone phosphate <=> 2-Deoxy-5-keto-D-gluconic acid 6-phosphate. 2-Deoxy-5-keto-D-gluconic acid 6-phosphate <=> 3-Oxopropanoate + Glycerone phosphate (R05378, EC 4.1.2.29). Catalysed by 6-phospho-5-dehydro-2-deoxy-D-gluconate aldolase: QMO72_12940.
* 2-Deoxy-5-keto-D-gluconic acid 6-phosphate <=> 2-Deoxy-5-keto-D-gluconic acid. 2-Deoxy-5-keto-D-gluconic acid + ATP <=> 2-Deoxy-5-keto-D-gluconic acid 6-phosphate + ADP (R05661, EC 2.7.1.92). Catalysed by 5-dehydro-2-deoxygluconokinase: iolC (QMO72_12950).
* D-Ribulose 5-phosphate <=> D-Ribitol 5-phosphate. D-Ribitol 5-phosphate + NADP+ <=> D-Ribulose 5-phosphate + NADPH + H+ (R01525, EC 1.1.1.405). Catalysed by ribitol-5-phosphate 2-dehydrogenase (NADP+): QMO72_02025.
* D-Ribulose 5-phosphate <=> D-Ribulose. ATP + D-Ribulose <=> ADP + D-Ribulose 5-phosphate (R01526, EC 2.7.1.16). Catalysed by L-ribulokinase: QMO72_03025, QMO72_11565.
* GTP <=> Guanosine 3'-diphosphate 5'-triphosphate. ATP + GTP <=> AMP + Guanosine 3'-diphosphate 5'-triphosphate (R00429, EC 2.7.6.5). Catalysed by GTP diphosphokinase / guanosine-3',5'-bis(diphosphate) 3'-diphosphatase: QMO72_06415; GTP pyrophosphokinase: QMO72_02265, QMO72_09565.
* Guanosine 3'-diphosphate 5'-triphosphate <=> Guanosine 3',5'-bis(diphosphate). Guanosine 3'-diphosphate 5'-triphosphate + H2O <=> Guanosine 3',5'-bis(diphosphate) + Orthophosphate (R03409, EC 3.6.1.11, 3.6.1.40). Catalysed by exopolyphosphatase / guanosine-5'-triphosphate,3'-diphosphate pyrophosphatase: ppx (QMO72_02390).
* Guanosine 3',5'-bis(diphosphate) <=> GDP. Guanosine 3',5'-bis(diphosphate) + H2O <=> GDP + Diphosphate (R00336, EC 3.1.7.2). Catalysed by GTP diphosphokinase / guanosine-3',5'-bis(diphosphate) 3'-diphosphatase: QMO72_06415.
* GDP <=> GTP. GTP + Pyruvate <=> GDP + Phosphoenolpyruvate (R00430, EC 2.7.1.40). Catalysed by pyruvate kinase: pyk.
